Organism: Bos taurus
Category: Metabolite Pathway / Metabolic
Propagated by homology from SMP0016904

## Summary
A triglyceride (TG, triacylglycerol, TAG, or triacylglyceride) is an ester derived from glycerol and three fatty acids. Triglycerides are the main constituents of body fat in humans and other animals, as well as vegetable fat. They are also present in the blood to enable the bidirectional transference of adipose fat and blood glucose from the liver, and are a major component of human skin oils. (Wikipedia) De novo biosynthesis of triglycerides is also known as the phosphatidic acid pathway, and it is mainly associated with the liver and adipose tissue. All membrane-localized enzymes are coloured dark green in the image. First, dihydroxyacetone phosphate (or glycerone phosphate) from glycolysis is used by the cytosolic enzyme glycerol-3-phosphate dehydrogenase [NAD(+)] to synthesize sn-glycerol 3-phosphate. Second, the mitochondrial outer membrane enzyme glycerol-3-phosphate acyltransferase esterifies an acyl-group to the sn-1 position of sn-glycerol 3-phosphate to form 1-acyl-sn-glycerol 3-phosphate (lysophosphatidic acid or LPA). The next three steps are localized to the endoplasmic reticulum membrane. The enzyme 1-acyl-sn-glycerol-3-phosphate acyltransferase converts LPA into phosphatidic acid (1,2-diacyl-sn-glycerol 3-phosphate) by esterifying an acyl-group to the sn-2 position of the glycerol backbone. Next, magnesium-dependent phosphatidate phosphatase catalyzes the conversion of phosphatidic acid into diacylglycerol. Last, the enzyme diacylglycerol O-acyltransferase synthesizes triacylglycerol from diacylglycerol and a fatty acyl-CoA.

## Reactions among these elements
1. Dihydroxyacetone phosphate + NADH => Glycerol 3-phosphate + NAD; catalyst: Glycerol-3-phosphate dehydrogenase [NAD(+)], cytoplasmic (GPD1)
2. Tetradecanoyl-CoA  + Glycerol 3-phosphate => Coenzyme A + LysoPA(14:0/0:0); catalyst: Glycerol-3-phosphate acyltransferase (GNPAT), glycerol-3-phosphate acyltransferase
3. LysoPA(14:0/0:0) + Docosahexaenoyl-CoA => Coenzyme A + PA(14:0/22:6(4Z,7Z,10Z,13Z,16Z,19Z)); catalyst: 1-Acyl-sn-glycerol-3-phosphate acyltransferase (AGPAT1)
4. PA(14:0/22:6(4Z,7Z,10Z,13Z,16Z,19Z)) + Water => DG(14:0/22:6(4Z,7Z,10Z,13Z,16Z,19Z)/0:0) + Phosphate; catalyst: Phosphatidate phosphatase
5. DG(14:0/22:6(4Z,7Z,10Z,13Z,16Z,19Z)/0:0) + Palmitoleyl-CoA => TG(14:0/22:6(4Z,7Z,10Z,13Z,16Z,19Z)/16:1(9Z)) + Coenzyme A; catalyst: Diacylglycerol O-acyltransferase

## Proteins
Glycerol-3-phosphate dehydrogenase [NAD(+)], cytoplasmic (GPD1, Q5EA88)

## Metabolites
Coenzyme A; DG(14:0/22:6(4Z,7Z,10Z,13Z,16Z,19Z)/0:0); Dihydroxyacetone phosphate; Docosahexaenoyl-CoA; Glycerol 3-phosphate; Hydrogen Ion; LysoPA(14:0/0:0); NAD; NADH; PA(14:0/22:6(4Z,7Z,10Z,13Z,16Z,19Z)); Palmitoleyl-CoA; Phosphate; Tetradecanoyl-CoA ; TG(14:0/22:6(4Z,7Z,10Z,13Z,16Z,19Z)/16:1(9Z)); Water

## References
PMID 16305752, PMID 16276094, PMID 11860120, PMID 19393038, PMID 11827942, PMID 12077321

Pathway: De Novo Triacylglycerol Biosynthesis TG(14:0/22:6(4Z,7Z,10Z,13Z,16Z,19Z)/16:1(9Z)) (SMP0151401, PW153070)